One subsystem of RECON1 (zakandrewking/Theseus), a genome-scale metabolic model of Homo sapiens: 41 reactions and 16 genes.

- H+ + NADPH + 7alpha-Hydroxycholest-4-en-3-one → NADP+ + 7alpha-Hydroxy-5beta-cholestan-3-one in the cytosol. aldo-keto reductase family 1, member D1 (delta 4-3-ketosteroid-5-beta-reductase) (EC 1.3.99.6), encoded by AKR1D1.
- H+ + NADH + 7alpha-Hydroxy-5beta-cholestan-3-one → NAD+ + 3alpha,7alpha-Dihydroxy-5beta-cholestane in the cytosol. aldo-keto reductase family 1, member C4 (chlordecone reductase; 3-alpha hydroxysteroid dehydrogenase, type I; dihydrodiol dehydrogenase 4) (EC 1.1.1.50), encoded by AKR1C4.
- H+ + NADPH + 7alpha,12alpha-Dihydroxycholest-4-en-3-one → NADP+ + 7alpha,12alpha-Dihydroxy-5beta-cholestan-3-one in the cytosol. aldo-keto reductase family 1, member D1 (delta 4-3-ketosteroid-5-beta-reductase) (EC 1.3.99.6), encoded by AKR1D1.
- H+ + NADH + 7alpha,12alpha-Dihydroxy-5beta-cholestan-3-one → NAD+ + 3alpha,7alpha,12alpha-Trihydroxy-5beta-cholestane in the cytosol. aldo-keto reductase family 1, member C4 (chlordecone reductase; 3-alpha hydroxysteroid dehydrogenase, type I; dihydrodiol dehydrogenase 4) (EC 1.1.1.50), encoded by AKR1C4.
- Cholesterol + H+ + NADPH + O2 → H2O + NADP+ + 25-Hydroxycholesterol in the endoplasmic reticulum. cholesterol 25-hydroxylase, encoded by CH25H.
- H+ + NADPH + O2 + 25-Hydroxycholesterol → H2O + NADP+ + 7-alpha,25-Dihydroxycholesterol in the endoplasmic reticulum. oxysterol 7alpha-hydroxylase (EC 1.14.13.100), encoded by CYP7B1.
- H+ + NADPH + O2 + 3alpha,7alpha,12alpha-Trihydroxy-5beta-cholestane → H2O + NADP+ + 3alpha,7alpha,12alpha,26-Tetrahydroxy-5beta-cholestane in the mitochondrion. 5-beta-cholestane-3-alpha,7-alpha,12-alpha-triol 27-hydroxylase (EC 1.14.13.15), encoded by CYP27A1.
- NADP+ + 3alpha,7alpha,12alpha,26-Tetrahydroxy-5beta-cholestane → H+ + NADPH + 3alpha,7alpha,12alpha-Trihydroxy-5beta-cholestan-26-al in the mitochondrion. 5-beta-cholestane-3-alpha,7-alpha,12-alpha-triol 27-hydroxylase, encoded by CYP27A1.
- NADPH + O2 + 3alpha,7alpha,12alpha-Trihydroxy-5beta-cholestan-26-al → H2O + NADP+ + 3alpha,7alpha,12alpha-Trihydroxy-5beta-cholestanoate in the mitochondrion. 5-beta-cholestane-3-alpha,7-alpha,12-alpha-triol 27-hydroxylase (EC 1.14.13.15), encoded by CYP27A1.
- H+ + NADPH + O2 + 3alpha,7alpha-Dihydroxy-5beta-cholestane → H2O + NADP+ + 3alpha,7alpha,26-Trihydroxy-5beta-cholestane in the mitochondrion. 5-beta-cytochrome P450, family 27, subfamily A, polypeptide 1 (EC 1.14.13.15), encoded by CYP27A1.
- H+ + NADPH + O2 + 3alpha,7alpha,26-Trihydroxy-5beta-cholestane → 2 H2O + NADP+ + 3alpha,7alpha-Dihydroxy-5beta-cholestan-26-al in the mitochondrion. 5-beta-cytochrome P450, family 27, subfamily A, polypeptide 1, encoded by CYP27A1.
- NADPH + O2 + 3alpha,7alpha-Dihydroxy-5beta-cholestan-26-al → 3alpha,7alpha-Dihydroxy-5beta-cholestanate + H2O + NADP+ in the mitochondrion. Cytochrome P450 27 (EC 1.14.13.15), encoded by CYP27A1.
- Cholesterol + H+ + NADPH + O2 → H2O + NADP+ + 27-Hydroxycholesterol in the mitochondrion. Cytochrome P450 27 (EC 1.14.13.15), encoded by CYP27A1.
- Cholesterol + H+ + NADPH + O2 → H2O + NADP+ + 24-Hydroxycholesterol in the endoplasmic reticulum. cytochrome P450, family 46, subfamily A, polypeptide 1 (EC 1.14.13.98), encoded by CYP46A1.
- H+ + NADPH + O2 + 24-Hydroxycholesterol → H2O + NADP+ + 7-alpha,24(S)-Dihydroxycholesterol in the endoplasmic reticulum. oxysterol 7-alpha-hydroxylase (EC 1.14.13.99), encoded by CYP39A1.
- Cholesterol + H+ + NADPH + O2 → H2O + NADP+ + 7 alpha-Hydroxycholesterol in the endoplasmic reticulum. cytochrome P450, family 7, subfamily A, polypeptide 1 (EC 1.14.13.17), encoded by CYP7A1.
- NAD+ + 7 alpha-Hydroxycholesterol → H+ + NADH + 7alpha-Hydroxycholest-4-en-3-one in the endoplasmic reticulum. hydroxy-delta-5-steroid dehydrogenase, 3 beta- and steroid delta-isomerase 7 (EC 1.1.1.181), encoded by HSD3B7.
- H+ + NADPH + O2 + 7alpha-Hydroxycholest-4-en-3-one → H2O + NADP+ + 7alpha,12alpha-Dihydroxycholest-4-en-3-one in the endoplasmic reticulum. sterol 12-alpha-hydroxylase (EC 1.14.13.95), encoded by CYP8B1.
- H+ + NADH + O2 + 7alpha-Hydroxycholest-4-en-3-one → H2O + NAD+ + 7alpha,12alpha-Dihydroxycholest-4-en-3-one in the endoplasmic reticulum. sterol 12-alpha-hydroxylase (nadh), encoded by CYP8B1.
- NADP+ + 7 alpha-Hydroxycholesterol → H+ + NADPH + 7alpha-Hydroxycholest-4-en-3-one in the endoplasmic reticulum. hydroxy-delta-5-steroid dehydrogenase, 3 beta- and steroid delta-isomerase 7 (EC 1.1.1.181), encoded by HSD3B7.
- H+ + NADPH + O2 + 27-Hydroxycholesterol → H2O + NADP+ + 7-alpha,27-Dihydroxycholesterol in the endoplasmic reticulum. oxysterol 7alpha-hydroxylase (EC 1.14.13.17), encoded by CYP7B1.
- ATP + CoA + 3alpha,7alpha-Dihydroxy-5beta-cholestanate → AMP + 3alpha,7alpha-Dihydroxy-5beta-cholestanoyl-CoA + Diphosphate in the peroxisome. Very-long-chain-fatty-acid-CoA ligase (EC 6.2.1.7), encoded by SLC27A2.
- 3alpha,7alpha-Dihydroxy-5beta-cholestanoyl-CoA + 0.5 O2 → 3alpha,7alpha-Dihydroxy-5beta-cholest-24-enoyl-CoA + H2O in the peroxisome. alpha-methylacyl-CoA racemase (reductase), encoded by AMACR or AMACR.
- 3alpha,7alpha-Dihydroxy-5beta-cholest-24-enoyl-CoA + FADH2 + 0.5 O2 → FAD + 3alpha,7alpha,24-Trihydroxy-5beta-cholestanoyl-CoA in the peroxisome. acyl-Coenzyme A oxidase 2, branched chain, encoded by ACOX2.
- H+ + NADPH + O2 + 3alpha,7alpha,24-Trihydroxy-5beta-cholestanoyl-CoA → 3alpha,7alpha,12alpha,26-Tetrahydroxy-5beta-cholestane + 2 H2O + NADP+ in the peroxisome. hydroxysteroid (17-beta) dehydrogenase 4, encoded by HSD17B4.
- CoA + 3alpha,7alpha,12alpha,26-Tetrahydroxy-5beta-cholestane → Chenodeoxyglycocholoyl-CoA + Propanoyl-CoA in the peroxisome. peroxisomal thiolase 2, encoded by SCP2.
- Chenodeoxyglycocholoyl-CoA + Glycine → CoA + Chenodeoxyglycocholate in the peroxisome. bile acid Coenzyme A: amino acid N-acyltransferase (EC 2.3.1.65), encoded by BAAT.
- CoA + 3alpha,7alpha-Dihydroxy-5beta-cholestanoyl-CoA + O2 → chenodeoxycholoyl coenzyme a + H2O + Propanoyl-CoA in the peroxisome. peroxisomal thiolase 2, encoded by SCP2.
- chenodeoxycholoyl coenzyme a + Glycine → CoA + glycochenodeoxycholate in the peroxisome. bile acid Coenzyme A: amino acid N-acyltransferase (EC 2.3.1.65), encoded by BAAT.
- chenodeoxycholoyl coenzyme a + Taurine → CoA + taurochenodeoxycholate in the peroxisome. bile acid Coenzyme A: amino acid N-acyltransferase (EC 2.3.1.65), encoded by BAAT.
- ATP + CoA + 3alpha,7alpha-Dihydroxy-5beta-cholestanate → AMP + 3alpha,7alpha-Dihydroxy-5beta-cholestanoyl-CoA + Diphosphate in the endoplasmic reticulum. Very-long-chain-fatty-acid-CoA ligase (EC 6.2.1.7), encoded by SLC27A2.
- 3alpha,7alpha-Dihydroxy-5beta-cholestanoyl-CoA + 0.5 O2 → 3alpha,7alpha-Dihydroxy-5beta-cholest-24-enoyl-CoA + H2O in the endoplasmic reticulum. alpha-methylacyl-CoA racemase (reductase), encoded by AMACR or AMACR.
- ATP + CoA + 3alpha,7alpha,12alpha-Trihydroxy-5beta-cholestanoate → AMP + 3alpha,7alpha,12alpha-Trihydroxy-5beta-cholestanoyl-CoA + Diphosphate in the peroxisome. Very-long-chain-fatty-acid-CoA ligase (EC 6.2.1.7), encoded by SLC27A2.
- 3alpha,7alpha,12alpha-Trihydroxy-5beta-cholestanoyl-CoA → 3alpha,7alpha,12alpha-Trihydroxy-5beta-cholestanoyl-CoA(S) in the peroxisome. alpha-methylacyl-CoA racemase, encoded by AMACR or AMACR.
- 3alpha,7alpha,12alpha-Trihydroxy-5beta-cholestanoyl-CoA(S) + FADH2 + O2 → 3alpha,7alpha,12alpha-Trihydroxy-5beta-cholest-24-enoyl-CoA + FAD + 2 H2O in the peroxisome. acyl-Coenzyme A oxidase 2, branched chain, encoded by ACOX2.
- 3alpha,7alpha,12alpha-Trihydroxy-5beta-cholest-24-enoyl-CoA + H+ + NADPH + O2 → 3alpha,7alpha,12alpha-Trihydroxy-5beta-24-oxocholestanoyl-CoA + H2O + NADP+ in the peroxisome. hydroxysteroid (17-beta) dehydrogenase 4, encoded by HSD17B4.
- 3alpha,7alpha,12alpha-Trihydroxy-5beta-24-oxocholestanoyl-CoA + CoA → Choloyl-CoA + Propanoyl-CoA in the peroxisome. peroxisomal thiolase 2 (EC 2.3.1.176), encoded by SCP2.
- Choloyl-CoA + Glycine → CoA + glycocholate in the peroxisome. bile acid Coenzyme A: amino acid N-acyltransferase (EC 2.3.1.65), encoded by BAAT.
- Choloyl-CoA + Taurine → CoA + taurocholic acid in the peroxisome. bile acid Coenzyme A: amino acid N-acyltransferase (EC 2.3.1.65), encoded by BAAT.
- ATP + CoA + 3alpha,7alpha,12alpha-Trihydroxy-5beta-cholestanoate → AMP + 3alpha,7alpha,12alpha-Trihydroxy-5beta-cholestanoyl-CoA + Diphosphate in the endoplasmic reticulum. Very-long-chain-fatty-acid-CoA ligase (EC 6.2.1.7), encoded by SLC27A2.
- 3alpha,7alpha,12alpha-Trihydroxy-5beta-cholestanoyl-CoA → 3alpha,7alpha,12alpha-Trihydroxy-5beta-cholestanoyl-CoA(S) in the endoplasmic reticulum. alpha-methylacyl-CoA racemase, encoded by AMACR or AMACR.

Genes: ACOX2, AKR1C4, AKR1D1, AMACR, BAAT, CH25H, HSD17B4, HSD3B7, CYP27A1, CYP39A1, CYP46A1, CYP7A1, CYP7B1, CYP8B1, SCP2, SLC27A2

Subsystem: Bile Acid Biosynthesis